Penicillium flavigenum (RamanLab/Metabolic-Modelling-of-the-ISS-Microbiome): Fatty acid biosynthesis
Organism: Penicillium flavigenum
13 reactions and 8 genes.
The model file names no subsystems; reactions are grouped by the subsystem or pathway that their identifiers have in BiGG, VMH, KEGG or MetaCyc, so a group may be only a fragment of its pathway.

1. enoyl-ACP reductase (rxn34718_c0), EC 1.3.1.39, 1.3.1.10, 2.3.1.85
   (2E)-Octenoyl-[acp] + NADPH ⇌ Octanoyl-ACP + NADP  (cytosol)
   Genes: PENFLA_c034G10818

2. 3-oxoacyl-[acyl-carrier-protein] synthase (rxn05343_c0), EC 2.3.1.41, 2.3.1.86, 2.3.1.180, 2.3.1.179, 2.3.1.85
   Octanoyl-ACP + Malonyl-acyl-carrierprotein- → ACP + 3-oxodecanoyl-acp + CO2  (cytosol)
   Genes: PENFLA_c034G09083 and PENFLA_c059G04687

3. fatty-acyl-ACP hydrolase (rxn09456_c0), EC 3.1.2.14
   ocdca + ACP → Octadecanoyl-ACP + H2O  (cytosol)

4. acyl-ACP-hydrolase (rxn08438_c0), EC 3.1.2.-, 3.1.2.14
   Octanoyl-ACP + H2O → ACP + octanoate  (cytosol)
   Genes: PENFLA_c034G10818

5. long-chain-fatty-acid--CoA ligase 2 (rxn00947_x0), EC 6.2.1.3
   ATP + Palmitate + CoA → AMP + Palmitoyl-CoA + PPi  (compartment x0)
   Genes: PENFLA_c014G05881 and PENFLA_c015G09031

6. acyl-ACP-hydrolase (rxn08433_c0), EC 3.1.2.-, 3.1.2.14
   Decanoyl-ACP + H2O → ACP + Decanoate  (cytosol)
   Genes: PENFLA_c034G10818

7. acyl-ACP-hydrolase (rxn08434_c0), EC 3.1.2.14
   Myristoyl-ACP + H2O → ACP + Myristic acid  (cytosol)
   Genes: PENFLA_c034G10818

8. enoyl-ACP reductase (rxn05351_c0), EC 1.3.1.10, 2.3.1.85
   Myristoyl-ACP + NADP ⇌ (2E)-Tetradecenoyl-[acp] + NADPH  (cytosol)
   Genes: PENFLA_c034G10818

9. long-chain-fatty-acid-CoA ligase (rxn00947_c0), EC 6.2.1.3
   ATP + Palmitate + CoA → AMP + Palmitoyl-CoA + PPi  (cytosol)
   Genes: PENFLA_c001G05193 and PENFLA_c017G02079 and PENFLA_c005G02360

10. enoyl-ACP reductase (rxn05357_c0), EC 1.3.1.39, 1.3.1.10, 2.3.1.85
   Hexanoyl-ACP + NADP ⇌ (2E)-Hexenoyl-[acp] + NADPH  (cytosol)
   Genes: PENFLA_c034G10818

11. FabH (rxn08766_c0), EC 2.3.1.180
   CO2 + Acetoacetyl-ACP + CoA → Acetyl-CoA + Malonyl-acyl-carrierprotein-  (cytosol)

12. 3-oxoacyl-[acyl-carrier-protein] synthase (rxn05350_c0), EC 2.3.1.41, 2.3.1.86, 2.3.1.180, 2.3.1.179, 2.3.1.85
   Hexanoyl-ACP + Malonyl-acyl-carrierprotein- → ACP + 3-oxooctanoyl-acp + CO2  (cytosol)
   Genes: PENFLA_c034G09083 and PENFLA_c059G04687

13. 3-oxoacyl-[acyl-carrier-protein] synthase (rxn05346_c0), EC 2.3.1.41, 2.3.1.86, 2.3.1.180, 2.3.1.179, 2.3.1.85
   Butyryl-ACP + Malonyl-acyl-carrierprotein- → ACP + 3-Oxohexanoyl-[acp] + CO2  (cytosol)
   Genes: PENFLA_c034G09083 and PENFLA_c059G04687